n-Phenylalkanoic acid degradation in Bdellovibrio bacteriovorus HD100
Subsystem of Bdellovibrio_bacteriovorus_HD100_SEED_model (yw595/SEED), a genome-scale metabolic model of Bdellovibrio bacteriovorus HD100. It holds 8 reactions and 5 genes.

reaction | equation | compartment | EC | gene rule | PMID
rxn00947: Palmitate:CoA ligase (AMP-forming) | ATP + CoA + H+ + Palmitate → PPi + AMP + Palmitoyl-CoA | cytosol | 6.2.1.3 | peg.2887 | -
rxn02804: myristoyl-CoA:acetylCoA C-myristoyltransferase | Acetyl-CoA + Myristoyl-CoA ⇌ CoA + 3-Oxopalmitoyl-CoA | cytosol | 2.3.1.16 | (peg.1671) or (peg.1893) or (peg.1916) or (peg.368) | -
rxn03248: Hexanoyl-CoA:acetyl-CoA C-acyltransferase | Acetyl-CoA + Hexanoyl-CoA ⇌ CoA + 3-Oxooctanoyl-CoA | cytosol | 2.3.1.16 | (peg.1671) or (peg.1893) or (peg.1916) or (peg.368) | -
rxn00874: Acetyl-CoA:acetyl-CoA C-acetyltransferase | Acetyl-CoA + Butyryl-CoA ⇌ CoA + 3-Oxohexanoyl-CoA | cytosol | 2.3.1.9 | (peg.1671) or (peg.1893) or (peg.1916) or (peg.368) | -
rxn03243: Decanoyl-CoA:acetyl-CoA C-acyltransferase | Acetyl-CoA + Decanoyl-CoA ⇌ CoA + 3-Oxododecanoyl-CoA | cytosol | 2.3.1.16 | (peg.1671) or (peg.1893) or (peg.1916) or (peg.368) | -
rxn06510: Lauroyl-CoA:acetyl-CoA C-acyltransferase | Acetyl-CoA + Lauroyl-CoA ⇌ CoA + 3-Oxotetradecanoyl-CoA | cytosol | 2.3.1.16 | (peg.1671) or (peg.1893) or (peg.1916) or (peg.368) | -
rxn00178: Acetyl-CoA:acetyl-CoA C-acetyltransferase | 2 Acetyl-CoA ⇌ CoA + Acetoacetyl-CoA | cytosol | 2.3.1.9 | (peg.1671) or (peg.1893) or (peg.1916) or (peg.368) | -
rxn02680: Octanoyl-CoA:acetyl-CoA C-acyltransferase | Acetyl-CoA + Octanoyl-CoA ⇌ CoA + 3-Oxodecanoyl-CoA | cytosol | 2.3.1.16 | (peg.1671) or (peg.1893) or (peg.1916) or (peg.368) | -

Genes: peg.2887, peg.1671, peg.1893, peg.1916, peg.368